Arachidonic acid metabolism in Corynebacterium glutamicum (strain R)
Subsystem of Path2Models BMID000000141340, a genome-scale metabolic model of Corynebacterium glutamicum (strain R). It holds 3 reactions and 2 genes.
The model assigns no subsystems; reactions are grouped by the KEGG pathway of their KEGG reaction, so a group may be only a fragment of its pathway. Arrows are two-way because the pipeline did not curate directions.

- 15(S)-HPETE(1-) + 2 glutathione <=> glutathione disulfide(2-) + H2O + 15(S)-HETE(1-) in the intracellular. Glutathione: 15-HPETE oxidoreductase (EC 1.11.1.9), encoded by cgR_2494. KEGG R07035.
- 2 glutathione + 5(S)-HPTE <=> glutathione disulfide(2-) + H2O + 5-hydroxy-6E,8Z,11Z,14Z-icosatetraenoate in the intracellular. Glutathione: 5-HPETE oxidoreductase (EC 1.11.1.9), encoded by cgR_2494. KEGG R07034.
- H(+) + an L-amino acid + leukotriene C4 <=> 5-L-glutamyl amino acid + leukotriene D4 in the intracellular. (5-Glutamyl)-peptide:amino-acid 5-glutamyltransferase (EC 2.3.2.2), encoded by cgR_1056. KEGG R03867.